One subsystem of ML_bin_26_pep (JianfengLiu1/Biohydrogen_GEMs_iMeta), a genome-scale metabolic model of an organism or community that the file does not name: 3 reactions and 1 gene.
The model file names no subsystems; reactions are grouped by the subsystem or pathway that their identifiers have in BiGG, VMH, KEGG or MetaCyc, so a group may be only a fragment of its pathway.

reaction | equation | compartment | EC | gene rule | PMID
Adenylate kinase (d form) | DAMP + DATP <=> 2 DADP | cytosol | - | ML_bin_26_GM001333 | -
ADPglucose diphosphatase | ADPglucose + H2O => AMP + D-Glucose 1-phosphate + 2 H+ | cytosol | 3.6.1.13, 3.6.1.21, 3.6.1.9 | - | -
Adenylate kinase | CTP + DCMP <=> CDP + DCDP | cytosol | - | - | -

Subsystem: Nucleotides